Carnitine shuttle (endoplasmic reticular) in Homo sapiens
Subsystem of Generic genome-scale metabolic model of Homo sapiens (QuantitativeBiology/ai-hackathon-humangem), a genome-scale metabolic model of Homo sapiens. It holds 131 reactions and 6 genes.

- CoA + O-acetylcarnitine <-> acetyl-CoA + L-carnitine in the endoplasmic reticulum. Acetyl-CoA:carnitine O-acetyltransferase (EC 2.3.1.7), encoded by CRAT. PMID 14598172, 2351134, 6361812, 8132483.
- L-carnitine [cytosol] + O-acetylcarnitine [endoplasmic reticulum] <-> L-carnitine [endoplasmic reticulum] + O-acetylcarnitine [cytosol]. solute carrier (L-carnitine), encoded by SLC22A5. PMID 14598172, 18406340, 6361812, 8132483, 1735445, 1988962, 2351134, 2355017, 7892212.
- L-carnitine [cytosol] + malonyl-carnitine [endoplasmic reticulum] <-> L-carnitine [endoplasmic reticulum] + malonyl-carnitine [cytosol]. solute carrier (L-carnitine), encoded by SLC25A20. PMID 14598172, 18406340, 6361812, 8132483, 1735445, 1988962, 2351134, 2355017, 7892212.
- CoA + malonyl-carnitine <-> L-carnitine + malonyl-CoA in the endoplasmic reticulum. palmitoyl-CoA:L-carnitine O-palmitoyltransferase (EC 2.3.1.7), encoded by CRAT. PMID 1735445, 1988962, 2355017, 6361812, 7892212.
- dodecanoylcarnitine [endoplasmic reticulum] + L-carnitine [cytosol] <-> dodecanoylcarnitine [cytosol] + L-carnitine [endoplasmic reticulum]. solute carrier (dodecanoylcarnitine), encoded by SLC22A5.
- CoA + dodecanoylcarnitine <-> lauroyl-CoA + L-carnitine in the endoplasmic reticulum. carnitine O-acetyltransferase (dodecanoylcarnitine) (EC 2.3.1.7), encoded by CRAT.
- L-carnitine [cytosol] + tridecanoylcarnitine [endoplasmic reticulum] <-> L-carnitine [endoplasmic reticulum] + tridecanoylcarnitine [cytosol]. solute carrier (L-carnitine), encoded by SLC22A5.
- CoA + tridecanoylcarnitine <-> L-carnitine + tridecanoyl-CoA in the endoplasmic reticulum. carnitine O-acetyltransferase (tridecanoylcarnitine) (EC 2.3.1.7), encoded by CRAT.
- L-carnitine [cytosol] + tetradecanoylcarnitine [endoplasmic reticulum] <-> L-carnitine [endoplasmic reticulum] + tetradecanoylcarnitine [cytosol]. solute carrier (L-carnitine), encoded by SLC22A5.
- CoA + tetradecanoylcarnitine <-> L-carnitine + myristoyl-CoA in the endoplasmic reticulum. carnitine O-acetyltransferase (tetradecanoylcarnitine) (EC 2.3.1.7), encoded by CRAT.
- L-carnitine [cytosol] + tetradecenoylcarnitine(5) [endoplasmic reticulum] <-> L-carnitine [endoplasmic reticulum] + tetradecenoylcarnitine(5) [cytosol]. solute carrier (L-carnitine), encoded by SLC22A5.
- (9E)-tetradecenoyl-CoA + L-carnitine <-> CoA + tetradecenoylcarnitine(5) in the endoplasmic reticulum. carnitine O-acetyltransferase ((9E)-tetradecenoyl-CoA) (EC 2.3.1.7), encoded by CRAT.
- L-carnitine [cytosol] + tetradecenoylcarnitine(7) [endoplasmic reticulum] <-> L-carnitine [endoplasmic reticulum] + tetradecenoylcarnitine(7) [cytosol]. solute carrier (L-carnitine), encoded by SLC22A5.
- (7Z)-tetradecenoyl-CoA + L-carnitine <-> CoA + tetradecenoylcarnitine(7) in the endoplasmic reticulum. carnitine O-acetyltransferase ((7Z)-tetradecenoyl-CoA) (EC 2.3.1.7), encoded by CRAT.
- L-carnitine [cytosol] + tetradecenoylcarnitine(9) [endoplasmic reticulum] <-> L-carnitine [endoplasmic reticulum] + tetradecenoylcarnitine(9) [cytosol]. solute carrier (L-carnitine), encoded by SLC22A5.
- 5-tetradecenoyl-CoA + L-carnitine <-> CoA + tetradecenoylcarnitine(9) in the endoplasmic reticulum. carnitine O-acetyltransferase (5-tetradecenoyl-CoA) (EC 2.3.1.7), encoded by CRAT.
- L-carnitine [cytosol] + pentadecanoylcarnitine [endoplasmic reticulum] <-> L-carnitine [endoplasmic reticulum] + pentadecanoylcarnitine [cytosol]. solute carrier (L-carnitine), encoded by SLC22A5.
- CoA + pentadecanoylcarnitine <-> L-carnitine + pentadecanoyl-CoA in the endoplasmic reticulum. carnitine O-acetyltransferase (pentadecanoylcarnitine) (EC 2.3.1.7), encoded by CRAT.
- L-carnitine [cytosol] + L-palmitoylcarnitine [endoplasmic reticulum] <-> L-carnitine [endoplasmic reticulum] + L-palmitoylcarnitine [cytosol]. solute carrier (L-carnitine), encoded by SLC22A5. PMID 14598172, 18406340, 6361812, 8132483, 1735445, 1988962, 2351134, 2355017, 7892212, 9399886.
- CoA + L-palmitoylcarnitine <-> L-carnitine + palmitoyl-CoA in the endoplasmic reticulum. palmitoyl-CoA:L-carnitine O-palmitoyltransferase (EC 2.3.1.7), encoded by CRAT. PMID 1735445, 1988962, 2355017, 6361812, 7892212, 7711730.
- hexadecenoylcarnitine(9) [endoplasmic reticulum] + L-carnitine [cytosol] <-> hexadecenoylcarnitine(9) [cytosol] + L-carnitine [endoplasmic reticulum]. solute carrier (hexadecenoylcarnitine(9)), encoded by SLC22A5.
- 7-hexadecenoyl-CoA + L-carnitine <-> CoA + hexadecenoylcarnitine(9) in the endoplasmic reticulum. carnitine O-acetyltransferase (7-hexadecenoyl-CoA) (EC 2.3.1.7), encoded by CRAT.
- L-carnitine [cytosol] + palmitoleoyl-carnitine [endoplasmic reticulum] <-> L-carnitine [endoplasmic reticulum] + palmitoleoyl-carnitine [cytosol]. solute carrier (L-carnitine), encoded by SLC22A5. PMID 14598172, 18406340, 6361812, 8132483, 1735445, 1988962, 2351134, 2355017, 7892212.
- CoA + palmitoleoyl-carnitine <-> L-carnitine + palmitoleoyl-CoA in the endoplasmic reticulum. palmitoyl-CoA:L-carnitine O-palmitoyltransferase (EC 2.3.1.7), encoded by CRAT. PMID 1735445, 1988962, 2355017, 6361812, 7892212.
- heptadecanoylcarnitine [endoplasmic reticulum] + L-carnitine [cytosol] <-> heptadecanoylcarnitine [cytosol] + L-carnitine [endoplasmic reticulum]. solute carrier (heptadecanoylcarnitine), encoded by SLC22A5.
- CoA + heptadecanoylcarnitine <-> heptadecanoyl-CoA + L-carnitine in the endoplasmic reticulum. carnitine O-acetyltransferase (heptadecanoylcarnitine) (EC 2.3.1.7), encoded by CRAT.
- heptadecenoylcarnitine(7) [endoplasmic reticulum] + L-carnitine [cytosol] <-> heptadecenoylcarnitine(7) [cytosol] + L-carnitine [endoplasmic reticulum]. solute carrier (heptadecenoylcarnitine(7)), encoded by SLC22A5.
- (10Z)-heptadecenoyl-CoA + L-carnitine <-> CoA + heptadecenoylcarnitine(7) in the endoplasmic reticulum. carnitine O-acetyltransferase ((10Z)-heptadecenoyl-CoA) (EC 2.3.1.7), encoded by CRAT.
- heptadecenoylcarnitine(8) [endoplasmic reticulum] + L-carnitine [cytosol] <-> heptadecenoylcarnitine(8) [cytosol] + L-carnitine [endoplasmic reticulum]. solute carrier (heptadecenoylcarnitine(8)), encoded by SLC22A5.
- 9-heptadecenoyl-CoA + L-carnitine <-> CoA + heptadecenoylcarnitine(8) in the endoplasmic reticulum. carnitine O-acetyltransferase (9-heptadecenoyl-CoA) (EC 2.3.1.7), encoded by CRAT.
- L-carnitine [cytosol] + stearoylcarnitine [endoplasmic reticulum] <-> L-carnitine [endoplasmic reticulum] + stearoylcarnitine [cytosol]. solute carrier (L-carnitine), encoded by SLC22A5.
- CoA + stearoylcarnitine <-> L-carnitine + stearoyl-CoA in the endoplasmic reticulum. carnitine O-acetyltransferase (stearoylcarnitine) (EC 2.3.1.7), encoded by CRAT.
- L-carnitine [cytosol] + octadecenoylcarnitine(5) [endoplasmic reticulum] <-> L-carnitine [endoplasmic reticulum] + octadecenoylcarnitine(5) [cytosol]. solute carrier (L-carnitine), encoded by SLC22A5.
- (13Z)-octadecenoyl-CoA + L-carnitine <-> CoA + octadecenoylcarnitine(5) in the endoplasmic reticulum. carnitine O-acetyltransferase ((13Z)-octadecenoyl-CoA) (EC 2.3.1.7), encoded by CRAT.
- L-carnitine [cytosol] + (11Z)-octadecenoylcarnitine [endoplasmic reticulum] <-> L-carnitine [endoplasmic reticulum] + (11Z)-octadecenoylcarnitine [cytosol]. solute carrier (L-carnitine), encoded by SLC22A5.
- CoA + (11Z)-octadecenoylcarnitine <-> cis-vaccenoyl-CoA + L-carnitine in the endoplasmic reticulum. carnitine O-acetyltransferase (octadecenoylcarnitine(7)) (EC 2.3.1.7), encoded by CRAT.
- L-carnitine [endoplasmic reticulum] + L-oleoylcarnitine [cytosol] -> L-carnitine [cytosol] + L-oleoylcarnitine [endoplasmic reticulum]. solute carrier (L-carnitine), encoded by SLC22A5. PMID 14598172, 18406340, 6361812, 8132483, 1735445, 1988962, 2351134, 2355017, 7892212.
- L-carnitine [cytosol] + (7Z)-octadecenoylcarnitine [endoplasmic reticulum] <-> L-carnitine [endoplasmic reticulum] + (7Z)-octadecenoylcarnitine [cytosol]. solute carrier (L-carnitine), encoded by SLC22A5.
- CoA + L-oleoylcarnitine <-> L-carnitine + oleoyl-CoA in the endoplasmic reticulum. carnitine O-acetyltransferase (L-oleoylcarnitine) (EC 2.3.1.7), encoded by CRAT. PMID 1735445, 1988962, 2355017, 6361812, 7892212.
- (9E)-octadecenoylcarnitine [cytosol] + L-carnitine [endoplasmic reticulum] -> (9E)-octadecenoylcarnitine [endoplasmic reticulum] + L-carnitine [cytosol]. solute carrier ((9E)-octadecenoylcarnitine), encoded by SLC22A5.
- (9E)-octadecenoylcarnitine + CoA -> (9E)-octadecenoyl-CoA + L-carnitine in the endoplasmic reticulum. carnitine O-acetyltransferase ((9E)-octadecenoylcarnitine) (EC 2.3.1.7), encoded by CRAT.
- (7Z)-octadecenoyl-CoA + L-carnitine <-> CoA + (7Z)-octadecenoylcarnitine in the endoplasmic reticulum. carnitine O-acetyltransferase ((7Z)-octadecenoyl-CoA) (EC 2.3.1.7), encoded by CRAT.
- (6Z,9Z)-octadecadienoylcarnitine [cytosol] + L-carnitine [endoplasmic reticulum] -> (6Z,9Z)-octadecadienoylcarnitine [endoplasmic reticulum] + L-carnitine [cytosol]. solute carrier ((6Z,9Z)-octadecadienoylcarnitine), encoded by SLC22A5.
- (6Z,9Z)-octadecadienoylcarnitine + CoA -> (6Z,9Z)-octadecadienoyl-CoA + L-carnitine in the endoplasmic reticulum. carnitine O-acetyltransferase ((6Z,9Z)-octadecadienoylcarnitine) (EC 2.3.1.7), encoded by CRAT.
- L-carnitine [cytosol] + nonadecanoylcarnitine [endoplasmic reticulum] <-> L-carnitine [endoplasmic reticulum] + nonadecanoylcarnitine [cytosol]. solute carrier (L-carnitine), encoded by SLC22A5.
- CoA + nonadecanoylcarnitine <-> L-carnitine + nonadecanoyl-CoA in the endoplasmic reticulum. carnitine O-acetyltransferase (nonadecanoylcarnitine) (EC 2.3.1.7), encoded by CRAT.
- eicosanoylcarnitine [endoplasmic reticulum] + L-carnitine [cytosol] <-> eicosanoylcarnitine [cytosol] + L-carnitine [endoplasmic reticulum]. solute carrier (eicosanoylcarnitine), encoded by SLC22A5.
- CoA + eicosanoylcarnitine <-> eicosanoyl-CoA + L-carnitine in the endoplasmic reticulum. carnitine O-acetyltransferase (eicosanoylcarnitine) (EC 2.3.1.7), encoded by CRAT.
- eicosenoylcarnitine(9) [endoplasmic reticulum] + L-carnitine [cytosol] <-> eicosenoylcarnitine(9) [cytosol] + L-carnitine [endoplasmic reticulum]. solute carrier (eicosenoylcarnitine(9)), encoded by SLC22A5.
- (11Z)-eicosenoyl-CoA + L-carnitine <-> CoA + eicosenoylcarnitine(9) in the endoplasmic reticulum. carnitine O-acetyltransferase ((11Z)-eicosenoyl-CoA) (EC 2.3.1.7), encoded by CRAT.
- eicosenoylcarnitine(11) [endoplasmic reticulum] + L-carnitine [cytosol] <-> eicosenoylcarnitine(11) [cytosol] + L-carnitine [endoplasmic reticulum]. solute carrier (eicosenoylcarnitine(11)), encoded by SLC22A5.
- 9-eicosenoyl-CoA + L-carnitine <-> CoA + eicosenoylcarnitine(11) in the endoplasmic reticulum. carnitine O-acetyltransferase (9-eicosenoyl-CoA) (EC 2.3.1.7), encoded by CRAT.
- eicosenoylcarnitine(7) [endoplasmic reticulum] + L-carnitine [cytosol] <-> eicosenoylcarnitine(7) [cytosol] + L-carnitine [endoplasmic reticulum]. solute carrier (eicosenoylcarnitine(7)), encoded by SLC22A5.
- (13Z)-eicosenoyl-CoA + L-carnitine <-> CoA + eicosenoylcarnitine(7) in the endoplasmic reticulum. carnitine O-acetyltransferase ((13Z)-eicosenoyl-CoA) (EC 2.3.1.7), encoded by CRAT.
- (8Z,11Z)-eicosadienoylcarnitine [cytosol] + L-carnitine [endoplasmic reticulum] <-> (8Z,11Z)-eicosadienoylcarnitine [endoplasmic reticulum] + L-carnitine [cytosol]. solute carrier ((8Z,11Z)-eicosadienoylcarnitine), encoded by SLC22A5.
- (8Z,11Z)-eicosadienoyl-CoA + L-carnitine <-> (8Z,11Z)-eicosadienoylcarnitine + CoA in the endoplasmic reticulum. carnitine O-acetyltransferase ((8Z,11Z)-eicosadienoyl-CoA) (EC 2.3.1.7), encoded by CRAT.
- (5Z,8Z,11Z)-eicosatrienoylcarnitine [cytosol] + L-carnitine [endoplasmic reticulum] <-> (5Z,8Z,11Z)-eicosatrienoylcarnitine [endoplasmic reticulum] + L-carnitine [cytosol]. solute carrier ((5Z,8Z,11Z)-eicosatrienoylcarnitine), encoded by SLC22A5.
- (5Z,8Z,11Z)-eicosatrienoyl-CoA + L-carnitine <-> (5Z,8Z,11Z)-eicosatrienoylcarnitine + CoA in the endoplasmic reticulum. carnitine O-acetyltransferase ((5Z,8Z,11Z)-eicosatrienoyl-CoA) (EC 2.3.1.7), encoded by CRAT.
- heneicosanoylcarnitine [endoplasmic reticulum] + L-carnitine [cytosol] <-> heneicosanoylcarnitine [cytosol] + L-carnitine [endoplasmic reticulum]. solute carrier (heneicosanoylcarnitine), encoded by SLC22A5.
- CoA + heneicosanoylcarnitine <-> heneicosanoyl-CoA + L-carnitine in the endoplasmic reticulum. carnitine O-acetyltransferase (heneicosanoylcarnitine) (EC 2.3.1.7), encoded by CRAT.
- docosanoylcarnitine [endoplasmic reticulum] + L-carnitine [cytosol] <-> docosanoylcarnitine [cytosol] + L-carnitine [endoplasmic reticulum]. solute carrier (docosanoylcarnitine), encoded by SLC22A5.
- CoA + docosanoylcarnitine <-> docosanoyl-CoA + L-carnitine in the endoplasmic reticulum. carnitine O-acetyltransferase (docosanoylcarnitine) (EC 2.3.1.7), encoded by CRAT.
- docosenoylcarnitine [endoplasmic reticulum] + L-carnitine [cytosol] <-> docosenoylcarnitine [cytosol] + L-carnitine [endoplasmic reticulum]. solute carrier (docosenoylcarnitine), encoded by SLC22A5.
- (13Z)-docosenoyl-CoA + L-carnitine <-> CoA + docosenoylcarnitine in the endoplasmic reticulum. carnitine O-acetyltransferase ((13Z)-docosenoyl-CoA) (EC 2.3.1.7), encoded by CRAT.
- docosenoylcarnitine(11) [endoplasmic reticulum] + L-carnitine [cytosol] <-> docosenoylcarnitine(11) [cytosol] + L-carnitine [endoplasmic reticulum]. solute carrier (docosenoylcarnitine(11)), encoded by SLC22A5.
- (11Z)-docosenoyl-CoA + L-carnitine <-> CoA + docosenoylcarnitine(11) in the endoplasmic reticulum. carnitine O-acetyltransferase ((11Z)-docosenoyl-CoA) (EC 2.3.1.7), encoded by CRAT.
- L-carnitine [cytosol] + octadecatrienoylcarnitine [endoplasmic reticulum] <-> L-carnitine [endoplasmic reticulum] + octadecatrienoylcarnitine [cytosol]. solute carrier (L-carnitine), encoded by SLC22A5.
- CoA + octadecatrienoylcarnitine <-> L-carnitine + linolenoyl-CoA in the endoplasmic reticulum. carnitine O-acetyltransferase (octadecatrienoylcarnitine) (EC 2.3.1.7), encoded by CRAT.
- (6Z,9Z,12Z,15Z)-octadecatetraenoylcarnitine [cytosol] + L-carnitine [endoplasmic reticulum] <-> (6Z,9Z,12Z,15Z)-octadecatetraenoylcarnitine [endoplasmic reticulum] + L-carnitine [cytosol]. solute carrier ((6Z,9Z,12Z,15Z)-octadecatetraenoylcarnitine), encoded by SLC22A5.
- (6Z,9Z,12Z,15Z)-octadecatetraenoyl-CoA + L-carnitine <-> (6Z,9Z,12Z,15Z)-octadecatetraenoylcarnitine + CoA in the endoplasmic reticulum. carnitine O-acetyltransferase ((6Z,9Z,12Z,15Z)-octadecatetraenoyl-CoA) (EC 2.3.1.7), encoded by CRAT.
- (8Z,11Z,14Z,17Z)-eicosatetraenoylcarnitine [cytosol] + L-carnitine [endoplasmic reticulum] <-> (8Z,11Z,14Z,17Z)-eicosatetraenoylcarnitine [endoplasmic reticulum] + L-carnitine [cytosol]. solute carrier ((8Z,11Z,14Z,17Z)-eicosatetraenoylcarnitine), encoded by SLC22A5.
- (8Z,11Z,14Z,17Z)-eicosatetraenoyl-CoA + L-carnitine <-> (8Z,11Z,14Z,17Z)-eicosatetraenoylcarnitine + CoA in the endoplasmic reticulum. carnitine O-acetyltransferase ((8Z,11Z,14Z,17Z)-eicosatetraenoyl-CoA) (EC 2.3.1.7), encoded by CRAT.
- (5Z,8Z,11Z,14Z,17Z)-eicosapentaenoylcarnitine [cytosol] + L-carnitine [endoplasmic reticulum] <-> (5Z,8Z,11Z,14Z,17Z)-eicosapentaenoylcarnitine [endoplasmic reticulum] + L-carnitine [cytosol]. solute carrier ((5Z,8Z,11Z,14Z,17Z)-eicosapentaenoylcarnitine), encoded by SLC22A5.
- (5Z,8Z,11Z,14Z,17Z)-eicosapentaenoyl-CoA + L-carnitine <-> (5Z,8Z,11Z,14Z,17Z)-eicosapentaenoylcarnitine + CoA in the endoplasmic reticulum. carnitine O-acetyltransferase ((5Z,8Z,11Z,14Z,17Z)-eicosapentaenoyl-CoA) (EC 2.3.1.7), encoded by CRAT.
- (7Z,10Z,13Z,16Z,19Z)-docosapentaenoylcarnitine [cytosol] + L-carnitine [endoplasmic reticulum] <-> (7Z,10Z,13Z,16Z,19Z)-docosapentaenoylcarnitine [endoplasmic reticulum] + L-carnitine [cytosol]. solute carrier ((7Z,10Z,13Z,16Z,19Z)-docosapentaenoylcarnitine), encoded by SLC22A5.
- (7Z,10Z,13Z,16Z,19Z)-docosapentaenoyl-CoA + L-carnitine <-> (7Z,10Z,13Z,16Z,19Z)-docosapentaenoylcarnitine + CoA in the endoplasmic reticulum. carnitine O-acetyltransferase ((7Z,10Z,13Z,16Z,19Z)-docosapentaenoyl-CoA) (EC 2.3.1.7), encoded by CRAT.
- docosahexaenoylcarnitine [endoplasmic reticulum] + L-carnitine [cytosol] <-> docosahexaenoylcarnitine [cytosol] + L-carnitine [endoplasmic reticulum]. solute carrier (docosahexaenoylcarnitine), encoded by SLC22A5.
- (4Z,7Z,10Z,13Z,16Z,19Z)-docosahexaenoyl-CoA + L-carnitine <-> CoA + docosahexaenoylcarnitine in the endoplasmic reticulum. carnitine O-acetyltransferase ((4Z,7Z,10Z,13Z,16Z,19Z)-docosahexaenoyl-CoA) (EC 2.3.1.7), encoded by CRAT.
- (11Z,14Z,17Z)-eicosatrienoylcarnitine [cytosol] + L-carnitine [endoplasmic reticulum] <-> (11Z,14Z,17Z)-eicosatrienoylcarnitine [endoplasmic reticulum] + L-carnitine [cytosol]. solute carrier ((11Z,14Z,17Z)-eicosatrienoylcarnitine), encoded by SLC22A5.
- (11Z,14Z,17Z)-eicosatrienoyl-CoA + L-carnitine <-> (11Z,14Z,17Z)-eicosatrienoylcarnitine + CoA in the endoplasmic reticulum. carnitine O-acetyltransferase ((11Z,14Z,17Z)-eicosatrienoyl-CoA) (EC 2.3.1.7), encoded by CRAT.
- 13,16,19-docosatrienoylcarnitine [cytosol] + L-carnitine [endoplasmic reticulum] <-> 13,16,19-docosatrienoylcarnitine [endoplasmic reticulum] + L-carnitine [cytosol]. solute carrier (13,16,19-docosatrienoylcarnitine), encoded by SLC22A5.
- 13,16,19-docosatrienoyl-CoA + L-carnitine <-> 13,16,19-docosatrienoylcarnitine + CoA in the endoplasmic reticulum. carnitine O-acetyltransferase (13,16,19-docosatrienoyl-CoA) (EC 2.3.1.7), encoded by CRAT.
- 10,13,16,19-docosatetraenoylcarnitine [cytosol] + L-carnitine [endoplasmic reticulum] <-> 10,13,16,19-docosatetraenoylcarnitine [endoplasmic reticulum] + L-carnitine [cytosol]. solute carrier (10,13,16,19-docosatetraenoylcarnitine), encoded by SLC22A5.
- 10,13,16,19-docosatetraenoyl-CoA + L-carnitine <-> 10,13,16,19-docosatetraenoylcarnitine + CoA in the endoplasmic reticulum. carnitine O-acetyltransferase (10,13,16,19-docosatetraenoyl-CoA) (EC 2.3.1.7), encoded by CRAT.
- 12,15,18,21-tetracosatetraenoylcarnitine [cytosol] + L-carnitine [endoplasmic reticulum] <-> 12,15,18,21-tetracosatetraenoylcarnitine [endoplasmic reticulum] + L-carnitine [cytosol]. solute carrier (12,15,18,21-tetracosatetraenoylcarnitine), encoded by SLC22A5.
- 12,15,18,21-tetracosatetraenoyl-CoA + L-carnitine <-> 12,15,18,21-tetracosatetraenoylcarnitine + CoA in the endoplasmic reticulum. carnitine O-acetyltransferase (12,15,18,21-tetracosatetraenoyl-CoA) (EC 2.3.1.7), encoded by CRAT.
- L-carnitine [cytosol] + linoleic-carnitine [endoplasmic reticulum] <-> L-carnitine [endoplasmic reticulum] + linoleic-carnitine [cytosol]. solute carrier (L-carnitine), encoded by SLC22A5.
- CoA + linoleic-carnitine <-> L-carnitine + linoleoyl-CoA in the endoplasmic reticulum. palmitoyl-CoA:L-carnitine O-palmitoyltransferase (EC 2.3.1.7), encoded by CRAT.
- gamma-linolenoylcarnitine [endoplasmic reticulum] + L-carnitine [cytosol] <-> gamma-linolenoylcarnitine [cytosol] + L-carnitine [endoplasmic reticulum]. solute carrier (gamma-linolenoylcarnitine), encoded by SLC22A5.
- CoA + gamma-linolenoylcarnitine <-> gamma-linolenoyl-CoA + L-carnitine in the endoplasmic reticulum. carnitine O-acetyltransferase (gamma-linolenoylcarnitine) (EC 2.3.1.7), encoded by CRAT.
- eicosatrienoylcarnitine [endoplasmic reticulum] + L-carnitine [cytosol] <-> eicosatrienoylcarnitine [cytosol] + L-carnitine [endoplasmic reticulum]. solute carrier (eicosatrienoylcarnitine), encoded by SLC22A5.
- CoA + eicosatrienoylcarnitine <-> dihomo-gamma-linolenoyl-CoA + L-carnitine in the endoplasmic reticulum. carnitine O-acetyltransferase (eicosatrienoylcarnitine) (EC 2.3.1.7), encoded by CRAT.
- arachidonyl-carnitine [endoplasmic reticulum] + L-carnitine [cytosol] <-> arachidonyl-carnitine [cytosol] + L-carnitine [endoplasmic reticulum]. solute carrier (arachidonyl-carnitine), encoded by SLC22A5.
- arachidonyl-carnitine + CoA <-> arachidonoyl-CoA + L-carnitine in the endoplasmic reticulum. palmitoyl-CoA:L-carnitine O-palmitoyltransferase (EC 2.3.1.7), encoded by CRAT.
- L-carnitine [cytosol] + docosatetraenoylcarnitine [endoplasmic reticulum] <-> L-carnitine [endoplasmic reticulum] + docosatetraenoylcarnitine [cytosol]. solute carrier (L-carnitine), encoded by SLC22A5.
- (7Z,10Z,13Z,16Z)-docosatetraenoyl-CoA + L-carnitine <-> CoA + docosatetraenoylcarnitine in the endoplasmic reticulum. carnitine O-acetyltransferase ((7Z,10Z,13Z,16Z)-docosatetraenoyl-CoA) (EC 2.3.1.7), encoded by CRAT.
- (4Z,7Z,10Z,13Z,16Z)-docosapentaenoylcarnitine [cytosol] + L-carnitine [endoplasmic reticulum] <-> (4Z,7Z,10Z,13Z,16Z)-docosapentaenoylcarnitine [endoplasmic reticulum] + L-carnitine [cytosol]. solute carrier ((4Z,7Z,10Z,13Z,16Z)-docosapentaenoylcarnitine), encoded by SLC22A5.
- (4Z,7Z,10Z,13Z,16Z)-docosapentaenoyl-CoA + L-carnitine <-> (4Z,7Z,10Z,13Z,16Z)-docosapentaenoylcarnitine + CoA in the endoplasmic reticulum. carnitine O-acetyltransferase ((4Z,7Z,10Z,13Z,16Z)-docosapentaenoyl-CoA) (EC 2.3.1.7), encoded by CRAT.
- eicosadienoylcarnitine [endoplasmic reticulum] + L-carnitine [cytosol] <-> eicosadienoylcarnitine [cytosol] + L-carnitine [endoplasmic reticulum]. solute carrier (eicosadienoylcarnitine), encoded by SLC22A5.
- (11Z,14Z)-eicosadienoyl-CoA + L-carnitine <-> CoA + eicosadienoylcarnitine in the endoplasmic reticulum. carnitine O-acetyltransferase ((11Z,14Z)-eicosadienoyl-CoA) (EC 2.3.1.7), encoded by CRAT.
- (13Z,16Z)-docosadienoylcarnitine [cytosol] + L-carnitine [endoplasmic reticulum] <-> (13Z,16Z)-docosadienoylcarnitine [endoplasmic reticulum] + L-carnitine [cytosol]. solute carrier ((13Z,16Z)-docosadienoylcarnitine), encoded by SLC22A5.
- (13Z,16Z)-docosadienoyl-CoA + L-carnitine <-> (13Z,16Z)-docosadienoylcarnitine + CoA + H+ in the endoplasmic reticulum. carnitine O-acetyltransferase ((13Z,16Z)-docosadienoyl-CoA) (EC 2.3.1.7), encoded by CRAT.
- 10,13,16-docosatrienoylcarnitine [cytosol] + L-carnitine [endoplasmic reticulum] <-> 10,13,16-docosatrienoylcarnitine [endoplasmic reticulum] + L-carnitine [cytosol]. solute carrier (10,13,16-docosatrienoylcarnitine), encoded by SLC22A5.
- 10,13,16-docosatrienoyl-CoA + L-carnitine <-> 10,13,16-docosatrienoylcarnitine + CoA in the endoplasmic reticulum. carnitine O-acetyltransferase (10,13,16-docosatrienoyl-CoA) (EC 2.3.1.7), encoded by CRAT.
- CoA + tricosanoylcarnitine <-> L-carnitine + tricosanoyl-CoA in the cytosol. carnitine O-palmitoyltransferase (tricosanoylcarnitine) (EC 2.3.1.21), encoded by CPT1A or CPT1C or CPT1B.
- L-carnitine [cytosol] + tricosanoylcarnitine [endoplasmic reticulum] <-> L-carnitine [endoplasmic reticulum] + tricosanoylcarnitine [cytosol]. solute carrier (L-carnitine), encoded by SLC22A5.
- CoA + tricosanoylcarnitine <-> L-carnitine + tricosanoyl-CoA in the endoplasmic reticulum. carnitine O-acetyltransferase (tricosanoylcarnitine) (EC 2.3.1.7), encoded by CRAT.
- L-carnitine [cytosol] + tetracosanoylcarnitine [endoplasmic reticulum] <-> L-carnitine [endoplasmic reticulum] + tetracosanoylcarnitine [cytosol]. solute carrier (L-carnitine), encoded by SLC22A5.
- CoA + tetracosanoylcarnitine <-> L-carnitine + tetracosanoyl-CoA in the endoplasmic reticulum. carnitine O-acetyltransferase (tetracosanoylcarnitine) (EC 2.3.1.7), encoded by CRAT.
- (15Z)-tetracosenoylcarnitine [cytosol] + L-carnitine [endoplasmic reticulum] <-> (15Z)-tetracosenoylcarnitine [endoplasmic reticulum] + L-carnitine [cytosol]. solute carrier ((15Z)-tetracosenoylcarnitine), encoded by SLC22A5.
- (15Z)-tetracosenoyl-CoA + L-carnitine <-> (15Z)-tetracosenoylcarnitine + CoA in the endoplasmic reticulum. carnitine O-acetyltransferase ((15Z)-tetracosenoyl-CoA) (EC 2.3.1.7), encoded by CRAT.
- CoA + tetracosanoylcarnitine <-> L-carnitine + tetracosanoyl-CoA in the cytosol. carnitine O-palmitoyltransferase (tetracosanoylcarnitine) (EC 2.3.1.21), encoded by CPT1A or CPT1C or CPT1B.
- (15Z)-tetracosenoyl-CoA + L-carnitine <-> (15Z)-tetracosenoylcarnitine + CoA in the cytosol. carnitine O-palmitoyltransferase ((15Z)-tetracosenoyl-CoA) (EC 2.3.1.21), encoded by CPT1A or CPT1C or CPT1B.
- CoA + hexacosanoylcarnitine <-> hexacosanoyl-CoA + L-carnitine in the cytosol. carnitine O-palmitoyltransferase (hexacosanoylcarnitine) (EC 2.3.1.21), encoded by CPT1A or CPT1C or CPT1B.
- hexacosanoylcarnitine [endoplasmic reticulum] + L-carnitine [cytosol] <-> hexacosanoylcarnitine [cytosol] + L-carnitine [endoplasmic reticulum]. solute carrier (hexacosanoylcarnitine), encoded by SLC22A5.
- CoA + hexacosanoylcarnitine <-> hexacosanoyl-CoA + L-carnitine in the endoplasmic reticulum. carnitine O-acetyltransferase (hexacosanoylcarnitine) (EC 2.3.1.7), encoded by CRAT.
- hexacosenoylcarnitine [endoplasmic reticulum] + L-carnitine [cytosol] <-> hexacosenoylcarnitine [cytosol] + L-carnitine [endoplasmic reticulum]. solute carrier (hexacosenoylcarnitine), encoded by SLC22A5.
- CoA + hexacosenoylcarnitine <-> hexacosenoyl-CoA + L-carnitine in the cytosol. carnitine O-palmitoyltransferase (hexacosenoylcarnitine) (EC 2.3.1.21), encoded by CPT1A or CPT1C or CPT1B.
- (9Z,12Z,15Z,18Z,21Z)-tetracosapentaenoyl-CoA + L-carnitine <-> (9Z,12Z,15Z,18Z,21Z)-tetracosapentaenoylcarnitine + CoA in the cytosol. carnitine O-palmitoyltransferase ((9Z,12Z,15Z,18Z,21Z)-tetracosapentaenoyl-CoA) (EC 2.3.1.21), encoded by CPT1A or CPT1C or CPT1B.
- (9Z,12Z,15Z,18Z,21Z)-tetracosapentaenoylcarnitine [cytosol] + L-carnitine [endoplasmic reticulum] <-> (9Z,12Z,15Z,18Z,21Z)-tetracosapentaenoylcarnitine [endoplasmic reticulum] + L-carnitine [cytosol]. solute carrier ((9Z,12Z,15Z,18Z,21Z)-tetracosapentaenoylcarnitine), encoded by SLC22A5.
- (9Z,12Z,15Z,18Z,21Z)-tetracosapentaenoyl-CoA + L-carnitine <-> (9Z,12Z,15Z,18Z,21Z)-tetracosapentaenoylcarnitine + CoA in the endoplasmic reticulum. carnitine O-acetyltransferase ((9Z,12Z,15Z,18Z,21Z)-tetracosapentaenoyl-CoA) (EC 2.3.1.7), encoded by CRAT.
- (9Z,12Z,15Z,18Z)-tetracosatetraenoyl-CoA + L-carnitine <-> (9Z,12Z,15Z,18Z)-tetracosatetraenoylcarnitine + CoA in the cytosol. carnitine O-palmitoyltransferase ((9Z,12Z,15Z,18Z)-tetracosatetraenoyl-CoA) (EC 2.3.1.21), encoded by CPT1A or CPT1B.
- (9Z,12Z,15Z,18Z)-tetracosatetraenoylcarnitine [cytosol] + L-carnitine [endoplasmic reticulum] <-> (9Z,12Z,15Z,18Z)-tetracosatetraenoylcarnitine [endoplasmic reticulum] + L-carnitine [cytosol]. solute carrier ((9Z,12Z,15Z,18Z)-tetracosatetraenoylcarnitine), encoded by SLC22A5.
- (9Z,12Z,15Z,18Z)-tetracosatetraenoyl-CoA + L-carnitine <-> (9Z,12Z,15Z,18Z)-tetracosatetraenoylcarnitine + CoA in the endoplasmic reticulum. carnitine O-acetyltransferase ((9Z,12Z,15Z,18Z)-tetracosatetraenoyl-CoA) (EC 2.3.1.7), encoded by CRAT.
- (6Z,9Z,12Z,15Z,18Z)-tetracosapentaenoyl-CoA + L-carnitine <-> (6Z,9Z,12Z,15Z,18Z)-tetracosapentaenoylcarnitine + CoA in the cytosol. carnitine O-palmitoyltransferase ((6Z,9Z,12Z,15Z,18Z)-tetracosapentaenoyl-CoA) (EC 2.3.1.21), encoded by CPT1A or CPT1C or CPT1B.
- (6Z,9Z,12Z,15Z,18Z)-tetracosapentaenoylcarnitine [cytosol] + L-carnitine [endoplasmic reticulum] <-> (6Z,9Z,12Z,15Z,18Z)-tetracosapentaenoylcarnitine [endoplasmic reticulum] + L-carnitine [cytosol]. solute carrier ((6Z,9Z,12Z,15Z,18Z)-tetracosapentaenoylcarnitine), encoded by SLC22A5.
- (6Z,9Z,12Z,15Z,18Z)-tetracosapentaenoyl-CoA + L-carnitine <-> (6Z,9Z,12Z,15Z,18Z)-tetracosapentaenoylcarnitine + CoA in the endoplasmic reticulum. carnitine O-acetyltransferase ((6Z,9Z,12Z,15Z,18Z)-tetracosapentaenoyl-CoA) (EC 2.3.1.7), encoded by CRAT.
- (6Z,9Z,12Z,15Z,18Z,21Z)-tetracosahexaenoyl-CoA + L-carnitine <-> (6Z,9Z,12Z,15Z,18Z,21Z)-tetracosahexaenoylcarnitine + CoA in the cytosol. carnitine O-palmitoyltransferase (EC 2.3.1.21), encoded by CPT1A or CPT1C or CPT1B.
- (6Z,9Z,12Z,15Z,18Z,21Z)-tetracosahexaenoylcarnitine [cytosol] + L-carnitine [endoplasmic reticulum] <-> (6Z,9Z,12Z,15Z,18Z,21Z)-tetracosahexaenoylcarnitine [endoplasmic reticulum] + L-carnitine [cytosol]. solute carrier ((6Z,9Z,12Z,15Z,18Z,21Z)-tetracosahexaenoylcarnitine), encoded by SLC22A5.
- (6Z,9Z,12Z,15Z,18Z,21Z)-tetracosahexaenoyl-CoA + L-carnitine <-> (6Z,9Z,12Z,15Z,18Z,21Z)-tetracosahexaenoylcarnitine + CoA in the endoplasmic reticulum. carnitine O-acetyltransferase ((6Z,9Z,12Z,15Z,18Z,21Z)-tetracosahexaenoyl-CoA) (EC 2.3.1.7), encoded by CRAT.
- CoA + hexacosenoylcarnitine <-> hexacosenoyl-CoA + L-carnitine in the endoplasmic reticulum. carnitine O-acetyltransferase (hexacosenoylcarnitine) (EC 2.3.1.7), encoded by CRAT.

Genes: SLC22A5, CRAT, SLC25A20, CPT1A, CPT1C, CPT1B